Merged_Matrix_Aarash_Sampling (opencobra/cobratoolbox): Reactions with no subsystem (part 32 of 165)
Organism: Escherichia coli str. K-12 substr. MG1655
21493 reactions and 207 genes.

reaction | equation | compartment | EC | gene rule | PMID
tl_elo_b1263_1_rib2 | 529 H2O + rib_70_elo1_b1263_1_cplx → 529 EF-G.GDP + 529 EF-Tu.GDP + 47 ala1_tRNA + 19 ala2_tRNA + 24 arg1_tRNA + argU_tRNA + 23 asn1_tRNA + 21 asp1_tRNA + 5 cysT_tRNA + fmet_tRNA + 15 gln1_tRNA + 12 gln2_tRNA + 29 glu1_tRNA + 33 gly1_tRNA + 5 glyT_tRNA + 7 glyU_tRNA + 1058 H+ + 22 hisR_tRNA + 27 ile1_tRNA + 38 leu1_tRNA + 5 leu2_tRNA + 12 leuU_tRNA + 2 leuW_tRNA + 9 leuZ_tRNA + 14 lys1_tRNA + 12 met1_tRNA + 2650 mg2 + 15 phe1_tRNA + 1058 Phosphate + 23 pro1_tRNA + pro2_tRNA + 3 proL_tRNA + 2 proM_tRNA + rib_70_elo2_b1263_1_cplx + 5 ser1_tRNA + 4 ser2_tRNA + 3 ser3_tRNA + 2 serT_tRNA + 17 serV_tRNA + 15 thr1_tRNA + thr2_tRNA + 4 thr3_tRNA + 5 thrU_tRNA + trpT_tRNA + 13 tyr1_tRNA + 18 val1_tRNA + 8 val2_tRNA + 7 val3_tRNA | several | - | - | -
tl_elo_b1263_31_rib1 | 16430 EF-G.GTP + 1457 EF-Tu.GTP.ala1-tRNA + 589 EF-Tu.GTP.ala2-tRNA + 744 EF-Tu.GTP.arg1-tRNA + 31 EF-Tu.GTP.argU-tRNA + 713 EF-Tu.GTP.asn1-tRNA + 651 EF-Tu.GTP.asp1-tRNA + 155 EF-Tu.GTP.cysT-tRNA + 465 EF-Tu.GTP.gln1-tRNA + 372 EF-Tu.GTP.gln2-tRNA + 899 EF-Tu.GTP.glu1-tRNA + 1023 EF-Tu.GTP.gly1-tRNA + 155 EF-Tu.GTP.glyT-tRNA + 248 EF-Tu.GTP.glyU-tRNA + 682 EF-Tu.GTP.hisR-tRNA + 837 EF-Tu.GTP.ile1-tRNA + 1178 EF-Tu.GTP.leu1-tRNA + 155 EF-Tu.GTP.leu2-tRNA + 372 EF-Tu.GTP.leuU-tRNA + 62 EF-Tu.GTP.leuW-tRNA + 279 EF-Tu.GTP.leuZ-tRNA + 434 EF-Tu.GTP.lys1-tRNA + 372 EF-Tu.GTP.met1-tRNA + 465 EF-Tu.GTP.phe1-tRNA + 713 EF-Tu.GTP.pro1-tRNA + 31 EF-Tu.GTP.pro2-tRNA + 93 EF-Tu.GTP.proL-tRNA + 62 EF-Tu.GTP.proM-tRNA + 155 EF-Tu.GTP.ser1-tRNA + 124 EF-Tu.GTP.ser2-tRNA + 93 EF-Tu.GTP.ser3-tRNA + 62 EF-Tu.GTP.serT-tRNA + 527 EF-Tu.GTP.serV-tRNA + 465 EF-Tu.GTP.thr1-tRNA + 31 EF-Tu.GTP.thr2-tRNA + 124 EF-Tu.GTP.thr3-tRNA + 155 EF-Tu.GTP.thrU-tRNA + 31 EF-Tu.GTP.trpT-tRNA + 403 EF-Tu.GTP.tyr1-tRNA + 558 EF-Tu.GTP.val1-tRNA + 248 EF-Tu.GTP.val2-tRNA + 217 EF-Tu.GTP.val3-tRNA + 82150 mg2 + rib_ini_b1263_31 → rib_70_elo1_b1263_31_cplx | several | - | - | -
tl_elo_b1263_31_rib2 | 16399 H2O + rib_70_elo1_b1263_31_cplx → 16399 EF-G.GDP + 16399 EF-Tu.GDP + 1457 ala1_tRNA + 589 ala2_tRNA + 744 arg1_tRNA + 31 argU_tRNA + 713 asn1_tRNA + 651 asp1_tRNA + 155 cysT_tRNA + 31 fmet_tRNA + 465 gln1_tRNA + 372 gln2_tRNA + 899 glu1_tRNA + 1023 gly1_tRNA + 155 glyT_tRNA + 217 glyU_tRNA + 32798 H+ + 682 hisR_tRNA + 837 ile1_tRNA + 1178 leu1_tRNA + 155 leu2_tRNA + 372 leuU_tRNA + 62 leuW_tRNA + 279 leuZ_tRNA + 434 lys1_tRNA + 372 met1_tRNA + 82150 mg2 + 465 phe1_tRNA + 32798 Phosphate + 713 pro1_tRNA + 31 pro2_tRNA + 93 proL_tRNA + 62 proM_tRNA + rib_70_elo2_b1263_31_cplx + 155 ser1_tRNA + 124 ser2_tRNA + 93 ser3_tRNA + 62 serT_tRNA + 527 serV_tRNA + 465 thr1_tRNA + 31 thr2_tRNA + 124 thr3_tRNA + 155 thrU_tRNA + 31 trpT_tRNA + 403 tyr1_tRNA + 558 val1_tRNA + 248 val2_tRNA + 217 val3_tRNA | several | - | - | -
tl_elo_b1264_15_rib1 | 7785 EF-G.GTP + 510 EF-Tu.GTP.ala1-tRNA + 285 EF-Tu.GTP.ala2-tRNA + 585 EF-Tu.GTP.arg1-tRNA + 15 EF-Tu.GTP.argU-tRNA + 255 EF-Tu.GTP.asn1-tRNA + 525 EF-Tu.GTP.asp1-tRNA + 180 EF-Tu.GTP.cysT-tRNA + 195 EF-Tu.GTP.gln1-tRNA + 120 EF-Tu.GTP.gln2-tRNA + 525 EF-Tu.GTP.glu1-tRNA + 360 EF-Tu.GTP.gly1-tRNA + 45 EF-Tu.GTP.glyT-tRNA + 30 EF-Tu.GTP.glyU-tRNA + 165 EF-Tu.GTP.hisR-tRNA + 255 EF-Tu.GTP.ile1-tRNA + 525 EF-Tu.GTP.leu1-tRNA + 75 EF-Tu.GTP.leu2-tRNA + 240 EF-Tu.GTP.leuU-tRNA + 60 EF-Tu.GTP.leuW-tRNA + 105 EF-Tu.GTP.leuZ-tRNA + 225 EF-Tu.GTP.lys1-tRNA + 165 EF-Tu.GTP.met1-tRNA + 300 EF-Tu.GTP.phe1-tRNA + 225 EF-Tu.GTP.pro1-tRNA + 45 EF-Tu.GTP.pro2-tRNA + 75 EF-Tu.GTP.proL-tRNA + 75 EF-Tu.GTP.proM-tRNA + 75 EF-Tu.GTP.ser1-tRNA + 90 EF-Tu.GTP.ser2-tRNA + 75 EF-Tu.GTP.ser3-tRNA + 60 EF-Tu.GTP.serT-tRNA + 240 EF-Tu.GTP.serV-tRNA + 210 EF-Tu.GTP.thr1-tRNA + 60 EF-Tu.GTP.thr2-tRNA + 45 EF-Tu.GTP.thr3-tRNA + 60 EF-Tu.GTP.thrU-tRNA + 210 EF-Tu.GTP.tyr1-tRNA + 330 EF-Tu.GTP.val1-tRNA + 90 EF-Tu.GTP.val2-tRNA + 75 EF-Tu.GTP.val3-tRNA + 38925 mg2 + rib_ini_b1264_15 → rib_70_elo1_b1264_15_cplx | several | - | - | -
tl_elo_b1264_15_rib2 | 7770 H2O + rib_70_elo1_b1264_15_cplx → 7770 EF-G.GDP + 7770 EF-Tu.GDP + 510 ala1_tRNA + 285 ala2_tRNA + 585 arg1_tRNA + 15 argU_tRNA + 255 asn1_tRNA + 525 asp1_tRNA + 180 cysT_tRNA + 15 fmet_tRNA + 195 gln1_tRNA + 120 gln2_tRNA + 525 glu1_tRNA + 360 gly1_tRNA + 45 glyT_tRNA + 30 glyU_tRNA + 15540 H+ + 165 hisR_tRNA + 255 ile1_tRNA + 525 leu1_tRNA + 75 leu2_tRNA + 240 leuU_tRNA + 60 leuW_tRNA + 105 leuZ_tRNA + 225 lys1_tRNA + 165 met1_tRNA + 38925 mg2 + 285 phe1_tRNA + 15540 Phosphate + 225 pro1_tRNA + 45 pro2_tRNA + 75 proL_tRNA + 75 proM_tRNA + rib_70_elo2_b1264_15_cplx + 75 ser1_tRNA + 90 ser2_tRNA + 75 ser3_tRNA + 60 serT_tRNA + 240 serV_tRNA + 210 thr1_tRNA + 60 thr2_tRNA + 45 thr3_tRNA + 60 thrU_tRNA + 210 tyr1_tRNA + 330 val1_tRNA + 90 val2_tRNA + 75 val3_tRNA | several | - | - | -
tl_elo_b1264_1_rib1 | 519 EF-G.GTP + 34 EF-Tu.GTP.ala1-tRNA + 19 EF-Tu.GTP.ala2-tRNA + 39 EF-Tu.GTP.arg1-tRNA + EF-Tu.GTP.argU-tRNA + 17 EF-Tu.GTP.asn1-tRNA + 35 EF-Tu.GTP.asp1-tRNA + 12 EF-Tu.GTP.cysT-tRNA + 13 EF-Tu.GTP.gln1-tRNA + 8 EF-Tu.GTP.gln2-tRNA + 35 EF-Tu.GTP.glu1-tRNA + 24 EF-Tu.GTP.gly1-tRNA + 3 EF-Tu.GTP.glyT-tRNA + 2 EF-Tu.GTP.glyU-tRNA + 11 EF-Tu.GTP.hisR-tRNA + 17 EF-Tu.GTP.ile1-tRNA + 35 EF-Tu.GTP.leu1-tRNA + 5 EF-Tu.GTP.leu2-tRNA + 16 EF-Tu.GTP.leuU-tRNA + 4 EF-Tu.GTP.leuW-tRNA + 7 EF-Tu.GTP.leuZ-tRNA + 15 EF-Tu.GTP.lys1-tRNA + 11 EF-Tu.GTP.met1-tRNA + 20 EF-Tu.GTP.phe1-tRNA + 15 EF-Tu.GTP.pro1-tRNA + 3 EF-Tu.GTP.pro2-tRNA + 5 EF-Tu.GTP.proL-tRNA + 5 EF-Tu.GTP.proM-tRNA + 5 EF-Tu.GTP.ser1-tRNA + 6 EF-Tu.GTP.ser2-tRNA + 5 EF-Tu.GTP.ser3-tRNA + 4 EF-Tu.GTP.serT-tRNA + 16 EF-Tu.GTP.serV-tRNA + 14 EF-Tu.GTP.thr1-tRNA + 4 EF-Tu.GTP.thr2-tRNA + 3 EF-Tu.GTP.thr3-tRNA + 4 EF-Tu.GTP.thrU-tRNA + 14 EF-Tu.GTP.tyr1-tRNA + 22 EF-Tu.GTP.val1-tRNA + 6 EF-Tu.GTP.val2-tRNA + 5 EF-Tu.GTP.val3-tRNA + 2595 mg2 + rib_ini_b1264_1 → rib_70_elo1_b1264_1_cplx | several | - | - | -
tl_elo_b1264_1_rib2 | 518 H2O + rib_70_elo1_b1264_1_cplx → 518 EF-G.GDP + 518 EF-Tu.GDP + 34 ala1_tRNA + 19 ala2_tRNA + 39 arg1_tRNA + argU_tRNA + 17 asn1_tRNA + 35 asp1_tRNA + 12 cysT_tRNA + fmet_tRNA + 13 gln1_tRNA + 8 gln2_tRNA + 35 glu1_tRNA + 24 gly1_tRNA + 3 glyT_tRNA + 2 glyU_tRNA + 1036 H+ + 11 hisR_tRNA + 17 ile1_tRNA + 35 leu1_tRNA + 5 leu2_tRNA + 16 leuU_tRNA + 4 leuW_tRNA + 7 leuZ_tRNA + 15 lys1_tRNA + 11 met1_tRNA + 2595 mg2 + 19 phe1_tRNA + 1036 Phosphate + 15 pro1_tRNA + 3 pro2_tRNA + 5 proL_tRNA + 5 proM_tRNA + rib_70_elo2_b1264_1_cplx + 5 ser1_tRNA + 6 ser2_tRNA + 5 ser3_tRNA + 4 serT_tRNA + 16 serV_tRNA + 14 thr1_tRNA + 4 thr2_tRNA + 3 thr3_tRNA + 4 thrU_tRNA + 14 tyr1_tRNA + 22 val1_tRNA + 6 val2_tRNA + 5 val3_tRNA | several | - | - | -
tl_elo_b1264_30_rib1 | 15570 EF-G.GTP + 1020 EF-Tu.GTP.ala1-tRNA + 570 EF-Tu.GTP.ala2-tRNA + 1170 EF-Tu.GTP.arg1-tRNA + 30 EF-Tu.GTP.argU-tRNA + 510 EF-Tu.GTP.asn1-tRNA + 1050 EF-Tu.GTP.asp1-tRNA + 360 EF-Tu.GTP.cysT-tRNA + 390 EF-Tu.GTP.gln1-tRNA + 240 EF-Tu.GTP.gln2-tRNA + 1050 EF-Tu.GTP.glu1-tRNA + 720 EF-Tu.GTP.gly1-tRNA + 90 EF-Tu.GTP.glyT-tRNA + 60 EF-Tu.GTP.glyU-tRNA + 330 EF-Tu.GTP.hisR-tRNA + 510 EF-Tu.GTP.ile1-tRNA + 1050 EF-Tu.GTP.leu1-tRNA + 150 EF-Tu.GTP.leu2-tRNA + 480 EF-Tu.GTP.leuU-tRNA + 120 EF-Tu.GTP.leuW-tRNA + 210 EF-Tu.GTP.leuZ-tRNA + 450 EF-Tu.GTP.lys1-tRNA + 330 EF-Tu.GTP.met1-tRNA + 600 EF-Tu.GTP.phe1-tRNA + 450 EF-Tu.GTP.pro1-tRNA + 90 EF-Tu.GTP.pro2-tRNA + 150 EF-Tu.GTP.proL-tRNA + 150 EF-Tu.GTP.proM-tRNA + 150 EF-Tu.GTP.ser1-tRNA + 180 EF-Tu.GTP.ser2-tRNA + 150 EF-Tu.GTP.ser3-tRNA + 120 EF-Tu.GTP.serT-tRNA + 480 EF-Tu.GTP.serV-tRNA + 420 EF-Tu.GTP.thr1-tRNA + 120 EF-Tu.GTP.thr2-tRNA + 90 EF-Tu.GTP.thr3-tRNA + 120 EF-Tu.GTP.thrU-tRNA + 420 EF-Tu.GTP.tyr1-tRNA + 660 EF-Tu.GTP.val1-tRNA + 180 EF-Tu.GTP.val2-tRNA + 150 EF-Tu.GTP.val3-tRNA + 77850 mg2 + rib_ini_b1264_30 → rib_70_elo1_b1264_30_cplx | several | - | - | -
tl_elo_b1264_30_rib2 | 15540 H2O + rib_70_elo1_b1264_30_cplx → 15540 EF-G.GDP + 15540 EF-Tu.GDP + 1020 ala1_tRNA + 570 ala2_tRNA + 1170 arg1_tRNA + 30 argU_tRNA + 510 asn1_tRNA + 1050 asp1_tRNA + 360 cysT_tRNA + 30 fmet_tRNA + 390 gln1_tRNA + 240 gln2_tRNA + 1050 glu1_tRNA + 720 gly1_tRNA + 90 glyT_tRNA + 60 glyU_tRNA + 31080 H+ + 330 hisR_tRNA + 510 ile1_tRNA + 1050 leu1_tRNA + 150 leu2_tRNA + 480 leuU_tRNA + 120 leuW_tRNA + 210 leuZ_tRNA + 450 lys1_tRNA + 330 met1_tRNA + 77850 mg2 + 570 phe1_tRNA + 31080 Phosphate + 450 pro1_tRNA + 90 pro2_tRNA + 150 proL_tRNA + 150 proM_tRNA + rib_70_elo2_b1264_30_cplx + 150 ser1_tRNA + 180 ser2_tRNA + 150 ser3_tRNA + 120 serT_tRNA + 480 serV_tRNA + 420 thr1_tRNA + 120 thr2_tRNA + 90 thr3_tRNA + 120 thrU_tRNA + 420 tyr1_tRNA + 660 val1_tRNA + 180 val2_tRNA + 150 val3_tRNA | several | - | - | -
tl_elo_b1265_1_rib1 | 13 EF-G.GTP + EF-Tu.GTP.ala1-tRNA + EF-Tu.GTP.arg1-tRNA + EF-Tu.GTP.gly1-tRNA + EF-Tu.GTP.ile1-tRNA + EF-Tu.GTP.leu1-tRNA + 2 EF-Tu.GTP.lys1-tRNA + EF-Tu.GTP.phe1-tRNA + EF-Tu.GTP.ser1-tRNA + EF-Tu.GTP.thr2-tRNA + 2 EF-Tu.GTP.trpT-tRNA + EF-Tu.GTP.val1-tRNA + 65 mg2 + rib_ini_b1265_1 → rib_70_elo1_b1265_1_cplx | several | - | - | -
tl_elo_b1265_1_rib2 | 12 H2O + rib_70_elo1_b1265_1_cplx → 12 EF-G.GDP + 12 EF-Tu.GDP + ala1_tRNA + arg1_tRNA + fmet_tRNA + gly1_tRNA + 24 H+ + ile1_tRNA + leu1_tRNA + 2 lys1_tRNA + 65 mg2 + phe1_tRNA + 24 Phosphate + rib_70_elo2_b1265_1_cplx + thr2_tRNA + 2 trpT_tRNA + val1_tRNA | several | - | - | -
tl_elo_b1269_17_rib1 | 4930 EF-G.GTP + 204 EF-Tu.GTP.ala1-tRNA + 102 EF-Tu.GTP.ala2-tRNA + 646 EF-Tu.GTP.arg1-tRNA + 187 EF-Tu.GTP.asn1-tRNA + 238 EF-Tu.GTP.asp1-tRNA + 51 EF-Tu.GTP.cysT-tRNA + 136 EF-Tu.GTP.gln1-tRNA + 17 EF-Tu.GTP.gln2-tRNA + 408 EF-Tu.GTP.glu1-tRNA + 442 EF-Tu.GTP.gly1-tRNA + 51 EF-Tu.GTP.glyT-tRNA + 17 EF-Tu.GTP.glyU-tRNA + 68 EF-Tu.GTP.hisR-tRNA + 238 EF-Tu.GTP.ile1-tRNA + 306 EF-Tu.GTP.leu1-tRNA + 85 EF-Tu.GTP.leu2-tRNA + 34 EF-Tu.GTP.leuU-tRNA + 34 EF-Tu.GTP.leuW-tRNA + 17 EF-Tu.GTP.leuZ-tRNA + 255 EF-Tu.GTP.lys1-tRNA + 34 EF-Tu.GTP.met1-tRNA + 85 EF-Tu.GTP.phe1-tRNA + 68 EF-Tu.GTP.pro1-tRNA + 17 EF-Tu.GTP.pro2-tRNA + 119 EF-Tu.GTP.proM-tRNA + 17 EF-Tu.GTP.ser1-tRNA + 68 EF-Tu.GTP.ser2-tRNA + 17 EF-Tu.GTP.ser3-tRNA + 153 EF-Tu.GTP.serV-tRNA + 136 EF-Tu.GTP.thr1-tRNA + 34 EF-Tu.GTP.thr2-tRNA + 34 EF-Tu.GTP.thr3-tRNA + 68 EF-Tu.GTP.trpT-tRNA + 102 EF-Tu.GTP.tyr1-tRNA + 255 EF-Tu.GTP.val1-tRNA + 17 EF-Tu.GTP.val2-tRNA + 170 EF-Tu.GTP.val3-tRNA + 24650 mg2 + rib_ini_b1269_17 → rib_70_elo1_b1269_17_cplx | several | - | - | -
tl_elo_b1269_17_rib2 | 4913 H2O + rib_70_elo1_b1269_17_cplx → 4913 EF-G.GDP + 4913 EF-Tu.GDP + 204 ala1_tRNA + 102 ala2_tRNA + 646 arg1_tRNA + 187 asn1_tRNA + 238 asp1_tRNA + 51 cysT_tRNA + 17 fmet_tRNA + 136 gln1_tRNA + 17 gln2_tRNA + 408 glu1_tRNA + 425 gly1_tRNA + 51 glyT_tRNA + 17 glyU_tRNA + 9826 H+ + 68 hisR_tRNA + 238 ile1_tRNA + 306 leu1_tRNA + 85 leu2_tRNA + 34 leuU_tRNA + 34 leuW_tRNA + 17 leuZ_tRNA + 255 lys1_tRNA + 34 met1_tRNA + 24650 mg2 + 85 phe1_tRNA + 9826 Phosphate + 68 pro1_tRNA + 17 pro2_tRNA + 119 proM_tRNA + rib_70_elo2_b1269_17_cplx + 17 ser1_tRNA + 68 ser2_tRNA + 17 ser3_tRNA + 153 serV_tRNA + 136 thr1_tRNA + 34 thr2_tRNA + 34 thr3_tRNA + 68 trpT_tRNA + 102 tyr1_tRNA + 255 val1_tRNA + 17 val2_tRNA + 170 val3_tRNA | several | - | - | -
tl_elo_b1269_1_rib1 | 290 EF-G.GTP + 12 EF-Tu.GTP.ala1-tRNA + 6 EF-Tu.GTP.ala2-tRNA + 38 EF-Tu.GTP.arg1-tRNA + 11 EF-Tu.GTP.asn1-tRNA + 14 EF-Tu.GTP.asp1-tRNA + 3 EF-Tu.GTP.cysT-tRNA + 8 EF-Tu.GTP.gln1-tRNA + EF-Tu.GTP.gln2-tRNA + 24 EF-Tu.GTP.glu1-tRNA + 26 EF-Tu.GTP.gly1-tRNA + 3 EF-Tu.GTP.glyT-tRNA + EF-Tu.GTP.glyU-tRNA + 4 EF-Tu.GTP.hisR-tRNA + 14 EF-Tu.GTP.ile1-tRNA + 18 EF-Tu.GTP.leu1-tRNA + 5 EF-Tu.GTP.leu2-tRNA + 2 EF-Tu.GTP.leuU-tRNA + 2 EF-Tu.GTP.leuW-tRNA + EF-Tu.GTP.leuZ-tRNA + 15 EF-Tu.GTP.lys1-tRNA + 2 EF-Tu.GTP.met1-tRNA + 5 EF-Tu.GTP.phe1-tRNA + 4 EF-Tu.GTP.pro1-tRNA + EF-Tu.GTP.pro2-tRNA + 7 EF-Tu.GTP.proM-tRNA + EF-Tu.GTP.ser1-tRNA + 4 EF-Tu.GTP.ser2-tRNA + EF-Tu.GTP.ser3-tRNA + 9 EF-Tu.GTP.serV-tRNA + 8 EF-Tu.GTP.thr1-tRNA + 2 EF-Tu.GTP.thr2-tRNA + 2 EF-Tu.GTP.thr3-tRNA + 4 EF-Tu.GTP.trpT-tRNA + 6 EF-Tu.GTP.tyr1-tRNA + 15 EF-Tu.GTP.val1-tRNA + EF-Tu.GTP.val2-tRNA + 10 EF-Tu.GTP.val3-tRNA + 1450 mg2 + rib_ini_b1269_1 → rib_70_elo1_b1269_1_cplx | several | - | - | -
tl_elo_b1269_1_rib2 | 289 H2O + rib_70_elo1_b1269_1_cplx → 289 EF-G.GDP + 289 EF-Tu.GDP + 12 ala1_tRNA + 6 ala2_tRNA + 38 arg1_tRNA + 11 asn1_tRNA + 14 asp1_tRNA + 3 cysT_tRNA + fmet_tRNA + 8 gln1_tRNA + gln2_tRNA + 24 glu1_tRNA + 25 gly1_tRNA + 3 glyT_tRNA + glyU_tRNA + 578 H+ + 4 hisR_tRNA + 14 ile1_tRNA + 18 leu1_tRNA + 5 leu2_tRNA + 2 leuU_tRNA + 2 leuW_tRNA + leuZ_tRNA + 15 lys1_tRNA + 2 met1_tRNA + 1450 mg2 + 5 phe1_tRNA + 578 Phosphate + 4 pro1_tRNA + pro2_tRNA + 7 proM_tRNA + rib_70_elo2_b1269_1_cplx + ser1_tRNA + 4 ser2_tRNA + ser3_tRNA + 9 serV_tRNA + 8 thr1_tRNA + 2 thr2_tRNA + 2 thr3_tRNA + 4 trpT_tRNA + 6 tyr1_tRNA + 15 val1_tRNA + val2_tRNA + 10 val3_tRNA | several | - | - | -
tl_elo_b1269_8_rib1 | 2320 EF-G.GTP + 96 EF-Tu.GTP.ala1-tRNA + 48 EF-Tu.GTP.ala2-tRNA + 304 EF-Tu.GTP.arg1-tRNA + 88 EF-Tu.GTP.asn1-tRNA + 112 EF-Tu.GTP.asp1-tRNA + 24 EF-Tu.GTP.cysT-tRNA + 64 EF-Tu.GTP.gln1-tRNA + 8 EF-Tu.GTP.gln2-tRNA + 192 EF-Tu.GTP.glu1-tRNA + 208 EF-Tu.GTP.gly1-tRNA + 24 EF-Tu.GTP.glyT-tRNA + 8 EF-Tu.GTP.glyU-tRNA + 32 EF-Tu.GTP.hisR-tRNA + 112 EF-Tu.GTP.ile1-tRNA + 144 EF-Tu.GTP.leu1-tRNA + 40 EF-Tu.GTP.leu2-tRNA + 16 EF-Tu.GTP.leuU-tRNA + 16 EF-Tu.GTP.leuW-tRNA + 8 EF-Tu.GTP.leuZ-tRNA + 120 EF-Tu.GTP.lys1-tRNA + 16 EF-Tu.GTP.met1-tRNA + 40 EF-Tu.GTP.phe1-tRNA + 32 EF-Tu.GTP.pro1-tRNA + 8 EF-Tu.GTP.pro2-tRNA + 56 EF-Tu.GTP.proM-tRNA + 8 EF-Tu.GTP.ser1-tRNA + 32 EF-Tu.GTP.ser2-tRNA + 8 EF-Tu.GTP.ser3-tRNA + 72 EF-Tu.GTP.serV-tRNA + 64 EF-Tu.GTP.thr1-tRNA + 16 EF-Tu.GTP.thr2-tRNA + 16 EF-Tu.GTP.thr3-tRNA + 32 EF-Tu.GTP.trpT-tRNA + 48 EF-Tu.GTP.tyr1-tRNA + 120 EF-Tu.GTP.val1-tRNA + 8 EF-Tu.GTP.val2-tRNA + 80 EF-Tu.GTP.val3-tRNA + 11600 mg2 + rib_ini_b1269_8 → rib_70_elo1_b1269_8_cplx | several | - | - | -
tl_elo_b1269_8_rib2 | 2312 H2O + rib_70_elo1_b1269_8_cplx → 2312 EF-G.GDP + 2312 EF-Tu.GDP + 96 ala1_tRNA + 48 ala2_tRNA + 304 arg1_tRNA + 88 asn1_tRNA + 112 asp1_tRNA + 24 cysT_tRNA + 8 fmet_tRNA + 64 gln1_tRNA + 8 gln2_tRNA + 192 glu1_tRNA + 200 gly1_tRNA + 24 glyT_tRNA + 8 glyU_tRNA + 4624 H+ + 32 hisR_tRNA + 112 ile1_tRNA + 144 leu1_tRNA + 40 leu2_tRNA + 16 leuU_tRNA + 16 leuW_tRNA + 8 leuZ_tRNA + 120 lys1_tRNA + 16 met1_tRNA + 11600 mg2 + 40 phe1_tRNA + 4624 Phosphate + 32 pro1_tRNA + 8 pro2_tRNA + 56 proM_tRNA + rib_70_elo2_b1269_8_cplx + 8 ser1_tRNA + 32 ser2_tRNA + 8 ser3_tRNA + 72 serV_tRNA + 64 thr1_tRNA + 16 thr2_tRNA + 16 thr3_tRNA + 32 trpT_tRNA + 48 tyr1_tRNA + 120 val1_tRNA + 8 val2_tRNA + 80 val3_tRNA | several | - | - | -
tl_elo_b1276_1_rib1 | 890 EF-G.GTP + 55 EF-Tu.GTP.ala1-tRNA + 22 EF-Tu.GTP.ala2-tRNA + 44 EF-Tu.GTP.arg1-tRNA + EF-Tu.GTP.argW-tRNA + 6 EF-Tu.GTP.argX-tRNA + 33 EF-Tu.GTP.asn1-tRNA + 57 EF-Tu.GTP.asp1-tRNA + 7 EF-Tu.GTP.cysT-tRNA + 17 EF-Tu.GTP.gln1-tRNA + 10 EF-Tu.GTP.gln2-tRNA + 55 EF-Tu.GTP.glu1-tRNA + 57 EF-Tu.GTP.gly1-tRNA + 8 EF-Tu.GTP.glyT-tRNA + 13 EF-Tu.GTP.glyU-tRNA + 18 EF-Tu.GTP.hisR-tRNA + 42 EF-Tu.GTP.ile1-tRNA + EF-Tu.GTP.ile2-tRNA + 40 EF-Tu.GTP.leu1-tRNA + 9 EF-Tu.GTP.leu2-tRNA + 19 EF-Tu.GTP.leuU-tRNA + 6 EF-Tu.GTP.leuW-tRNA + 10 EF-Tu.GTP.leuZ-tRNA + 43 EF-Tu.GTP.lys1-tRNA + 24 EF-Tu.GTP.met1-tRNA + 23 EF-Tu.GTP.phe1-tRNA + 24 EF-Tu.GTP.pro1-tRNA + 8 EF-Tu.GTP.pro2-tRNA + 6 EF-Tu.GTP.proL-tRNA + 12 EF-Tu.GTP.proM-tRNA + 6 EF-Tu.GTP.ser1-tRNA + 6 EF-Tu.GTP.ser2-tRNA + 14 EF-Tu.GTP.ser3-tRNA + 8 EF-Tu.GTP.serT-tRNA + 17 EF-Tu.GTP.serV-tRNA + 27 EF-Tu.GTP.thr1-tRNA + 7 EF-Tu.GTP.thr2-tRNA + 12 EF-Tu.GTP.thr3-tRNA + 8 EF-Tu.GTP.thrU-tRNA + 13 EF-Tu.GTP.trpT-tRNA + 29 EF-Tu.GTP.tyr1-tRNA + 32 EF-Tu.GTP.val1-tRNA + 18 EF-Tu.GTP.val2-tRNA + 23 EF-Tu.GTP.val3-tRNA + 4450 mg2 + rib_ini_b1276_1 → rib_70_elo1_b1276_1_cplx | several | - | - | -
tl_elo_b1276_1_rib2 | 889 H2O + rib_70_elo1_b1276_1_cplx → 889 EF-G.GDP + 889 EF-Tu.GDP + 55 ala1_tRNA + 22 ala2_tRNA + 44 arg1_tRNA + argW_tRNA + 6 argX_tRNA + 33 asn1_tRNA + 57 asp1_tRNA + 7 cysT_tRNA + fmet_tRNA + 17 gln1_tRNA + 10 gln2_tRNA + 55 glu1_tRNA + 57 gly1_tRNA + 8 glyT_tRNA + 13 glyU_tRNA + 1778 H+ + 18 hisR_tRNA + 42 ile1_tRNA + ile2_tRNA + 40 leu1_tRNA + 9 leu2_tRNA + 19 leuU_tRNA + 6 leuW_tRNA + 10 leuZ_tRNA + 42 lys1_tRNA + 24 met1_tRNA + 4450 mg2 + 23 phe1_tRNA + 1778 Phosphate + 24 pro1_tRNA + 8 pro2_tRNA + 6 proL_tRNA + 12 proM_tRNA + rib_70_elo2_b1276_1_cplx + 6 ser1_tRNA + 6 ser2_tRNA + 14 ser3_tRNA + 8 serT_tRNA + 17 serV_tRNA + 27 thr1_tRNA + 7 thr2_tRNA + 12 thr3_tRNA + 8 thrU_tRNA + 13 trpT_tRNA + 29 tyr1_tRNA + 32 val1_tRNA + 18 val2_tRNA + 23 val3_tRNA | several | - | - | -
tl_elo_b1276_26_rib1 | 23140 EF-G.GTP + 1430 EF-Tu.GTP.ala1-tRNA + 572 EF-Tu.GTP.ala2-tRNA + 1144 EF-Tu.GTP.arg1-tRNA + 26 EF-Tu.GTP.argW-tRNA + 156 EF-Tu.GTP.argX-tRNA + 858 EF-Tu.GTP.asn1-tRNA + 1482 EF-Tu.GTP.asp1-tRNA + 182 EF-Tu.GTP.cysT-tRNA + 442 EF-Tu.GTP.gln1-tRNA + 260 EF-Tu.GTP.gln2-tRNA + 1430 EF-Tu.GTP.glu1-tRNA + 1482 EF-Tu.GTP.gly1-tRNA + 208 EF-Tu.GTP.glyT-tRNA + 338 EF-Tu.GTP.glyU-tRNA + 468 EF-Tu.GTP.hisR-tRNA + 1092 EF-Tu.GTP.ile1-tRNA + 26 EF-Tu.GTP.ile2-tRNA + 1040 EF-Tu.GTP.leu1-tRNA + 234 EF-Tu.GTP.leu2-tRNA + 494 EF-Tu.GTP.leuU-tRNA + 156 EF-Tu.GTP.leuW-tRNA + 260 EF-Tu.GTP.leuZ-tRNA + 1118 EF-Tu.GTP.lys1-tRNA + 624 EF-Tu.GTP.met1-tRNA + 598 EF-Tu.GTP.phe1-tRNA + 624 EF-Tu.GTP.pro1-tRNA + 208 EF-Tu.GTP.pro2-tRNA + 156 EF-Tu.GTP.proL-tRNA + 312 EF-Tu.GTP.proM-tRNA + 156 EF-Tu.GTP.ser1-tRNA + 156 EF-Tu.GTP.ser2-tRNA + 364 EF-Tu.GTP.ser3-tRNA + 208 EF-Tu.GTP.serT-tRNA + 442 EF-Tu.GTP.serV-tRNA + 702 EF-Tu.GTP.thr1-tRNA + 182 EF-Tu.GTP.thr2-tRNA + 312 EF-Tu.GTP.thr3-tRNA + 208 EF-Tu.GTP.thrU-tRNA + 338 EF-Tu.GTP.trpT-tRNA + 754 EF-Tu.GTP.tyr1-tRNA + 832 EF-Tu.GTP.val1-tRNA + 468 EF-Tu.GTP.val2-tRNA + 598 EF-Tu.GTP.val3-tRNA + 115700 mg2 + rib_ini_b1276_26 → rib_70_elo1_b1276_26_cplx | several | - | - | -
tl_elo_b1276_26_rib2 | 23114 H2O + rib_70_elo1_b1276_26_cplx → 23114 EF-G.GDP + 23114 EF-Tu.GDP + 1430 ala1_tRNA + 572 ala2_tRNA + 1144 arg1_tRNA + 26 argW_tRNA + 156 argX_tRNA + 858 asn1_tRNA + 1482 asp1_tRNA + 182 cysT_tRNA + 26 fmet_tRNA + 442 gln1_tRNA + 260 gln2_tRNA + 1430 glu1_tRNA + 1482 gly1_tRNA + 208 glyT_tRNA + 338 glyU_tRNA + 46228 H+ + 468 hisR_tRNA + 1092 ile1_tRNA + 26 ile2_tRNA + 1040 leu1_tRNA + 234 leu2_tRNA + 494 leuU_tRNA + 156 leuW_tRNA + 260 leuZ_tRNA + 1092 lys1_tRNA + 624 met1_tRNA + 115700 mg2 + 598 phe1_tRNA + 46228 Phosphate + 624 pro1_tRNA + 208 pro2_tRNA + 156 proL_tRNA + 312 proM_tRNA + rib_70_elo2_b1276_26_cplx + 156 ser1_tRNA + 156 ser2_tRNA + 364 ser3_tRNA + 208 serT_tRNA + 442 serV_tRNA + 702 thr1_tRNA + 182 thr2_tRNA + 312 thr3_tRNA + 208 thrU_tRNA + 338 trpT_tRNA + 754 tyr1_tRNA + 832 val1_tRNA + 468 val2_tRNA + 598 val3_tRNA | several | - | - | -
tl_elo_b1276_52_rib1 | 46280 EF-G.GTP + 2860 EF-Tu.GTP.ala1-tRNA + 1144 EF-Tu.GTP.ala2-tRNA + 2288 EF-Tu.GTP.arg1-tRNA + 52 EF-Tu.GTP.argW-tRNA + 312 EF-Tu.GTP.argX-tRNA + 1716 EF-Tu.GTP.asn1-tRNA + 2964 EF-Tu.GTP.asp1-tRNA + 364 EF-Tu.GTP.cysT-tRNA + 884 EF-Tu.GTP.gln1-tRNA + 520 EF-Tu.GTP.gln2-tRNA + 2860 EF-Tu.GTP.glu1-tRNA + 2964 EF-Tu.GTP.gly1-tRNA + 416 EF-Tu.GTP.glyT-tRNA + 676 EF-Tu.GTP.glyU-tRNA + 936 EF-Tu.GTP.hisR-tRNA + 2184 EF-Tu.GTP.ile1-tRNA + 52 EF-Tu.GTP.ile2-tRNA + 2080 EF-Tu.GTP.leu1-tRNA + 468 EF-Tu.GTP.leu2-tRNA + 988 EF-Tu.GTP.leuU-tRNA + 312 EF-Tu.GTP.leuW-tRNA + 520 EF-Tu.GTP.leuZ-tRNA + 2236 EF-Tu.GTP.lys1-tRNA + 1248 EF-Tu.GTP.met1-tRNA + 1196 EF-Tu.GTP.phe1-tRNA + 1248 EF-Tu.GTP.pro1-tRNA + 416 EF-Tu.GTP.pro2-tRNA + 312 EF-Tu.GTP.proL-tRNA + 624 EF-Tu.GTP.proM-tRNA + 312 EF-Tu.GTP.ser1-tRNA + 312 EF-Tu.GTP.ser2-tRNA + 728 EF-Tu.GTP.ser3-tRNA + 416 EF-Tu.GTP.serT-tRNA + 884 EF-Tu.GTP.serV-tRNA + 1404 EF-Tu.GTP.thr1-tRNA + 364 EF-Tu.GTP.thr2-tRNA + 624 EF-Tu.GTP.thr3-tRNA + 416 EF-Tu.GTP.thrU-tRNA + 676 EF-Tu.GTP.trpT-tRNA + 1508 EF-Tu.GTP.tyr1-tRNA + 1664 EF-Tu.GTP.val1-tRNA + 936 EF-Tu.GTP.val2-tRNA + 1196 EF-Tu.GTP.val3-tRNA + 231400 mg2 + rib_ini_b1276_52 → rib_70_elo1_b1276_52_cplx | several | - | - | -
tl_elo_b1276_52_rib2 | 46228 H2O + rib_70_elo1_b1276_52_cplx → 46228 EF-G.GDP + 46228 EF-Tu.GDP + 2860 ala1_tRNA + 1144 ala2_tRNA + 2288 arg1_tRNA + 52 argW_tRNA + 312 argX_tRNA + 1716 asn1_tRNA + 2964 asp1_tRNA + 364 cysT_tRNA + 52 fmet_tRNA + 884 gln1_tRNA + 520 gln2_tRNA + 2860 glu1_tRNA + 2964 gly1_tRNA + 416 glyT_tRNA + 676 glyU_tRNA + 92456 H+ + 936 hisR_tRNA + 2184 ile1_tRNA + 52 ile2_tRNA + 2080 leu1_tRNA + 468 leu2_tRNA + 988 leuU_tRNA + 312 leuW_tRNA + 520 leuZ_tRNA + 2184 lys1_tRNA + 1248 met1_tRNA + 231400 mg2 + 1196 phe1_tRNA + 92456 Phosphate + 1248 pro1_tRNA + 416 pro2_tRNA + 312 proL_tRNA + 624 proM_tRNA + rib_70_elo2_b1276_52_cplx + 312 ser1_tRNA + 312 ser2_tRNA + 728 ser3_tRNA + 416 serT_tRNA + 884 serV_tRNA + 1404 thr1_tRNA + 364 thr2_tRNA + 624 thr3_tRNA + 416 thrU_tRNA + 676 trpT_tRNA + 1508 tyr1_tRNA + 1664 val1_tRNA + 936 val2_tRNA + 1196 val3_tRNA | several | - | - | -
tl_elo_b1281_14_rib1 | 3416 EF-G.GTP + 392 EF-Tu.GTP.ala1-tRNA + 70 EF-Tu.GTP.ala2-tRNA + 196 EF-Tu.GTP.arg1-tRNA + 14 EF-Tu.GTP.argX-tRNA + 70 EF-Tu.GTP.asn1-tRNA + 252 EF-Tu.GTP.asp1-tRNA + 42 EF-Tu.GTP.cysT-tRNA + 140 EF-Tu.GTP.gln1-tRNA + 42 EF-Tu.GTP.gln2-tRNA + 126 EF-Tu.GTP.glu1-tRNA + 182 EF-Tu.GTP.gly1-tRNA + 42 EF-Tu.GTP.glyU-tRNA + 56 EF-Tu.GTP.hisR-tRNA + 112 EF-Tu.GTP.ile1-tRNA + 140 EF-Tu.GTP.leu1-tRNA + 56 EF-Tu.GTP.leu2-tRNA + 84 EF-Tu.GTP.leuU-tRNA + 42 EF-Tu.GTP.leuZ-tRNA + 126 EF-Tu.GTP.lys1-tRNA + 112 EF-Tu.GTP.met1-tRNA + 154 EF-Tu.GTP.phe1-tRNA + 70 EF-Tu.GTP.pro1-tRNA + 28 EF-Tu.GTP.pro2-tRNA + 14 EF-Tu.GTP.proL-tRNA + 56 EF-Tu.GTP.proM-tRNA + 14 EF-Tu.GTP.ser1-tRNA + 84 EF-Tu.GTP.ser2-tRNA + 28 EF-Tu.GTP.ser3-tRNA + 28 EF-Tu.GTP.serT-tRNA + 56 EF-Tu.GTP.serV-tRNA + 28 EF-Tu.GTP.thr1-tRNA + 28 EF-Tu.GTP.thr2-tRNA + 98 EF-Tu.GTP.thr3-tRNA + 42 EF-Tu.GTP.thrU-tRNA + 14 EF-Tu.GTP.trpT-tRNA + 42 EF-Tu.GTP.tyr1-tRNA + 182 EF-Tu.GTP.val1-tRNA + 56 EF-Tu.GTP.val2-tRNA + 98 EF-Tu.GTP.val3-tRNA + 17080 mg2 + rib_ini_b1281_14 → rib_70_elo1_b1281_14_cplx | several | - | - | -
tl_elo_b1281_14_rib2 | 3402 H2O + rib_70_elo1_b1281_14_cplx → 3402 EF-G.GDP + 3402 EF-Tu.GDP + 378 ala1_tRNA + 70 ala2_tRNA + 196 arg1_tRNA + 14 argX_tRNA + 70 asn1_tRNA + 252 asp1_tRNA + 42 cysT_tRNA + 14 fmet_tRNA + 140 gln1_tRNA + 42 gln2_tRNA + 126 glu1_tRNA + 182 gly1_tRNA + 42 glyU_tRNA + 6804 H+ + 56 hisR_tRNA + 112 ile1_tRNA + 140 leu1_tRNA + 56 leu2_tRNA + 84 leuU_tRNA + 42 leuZ_tRNA + 126 lys1_tRNA + 112 met1_tRNA + 17080 mg2 + 154 phe1_tRNA + 6804 Phosphate + 70 pro1_tRNA + 28 pro2_tRNA + 14 proL_tRNA + 56 proM_tRNA + rib_70_elo2_b1281_14_cplx + 14 ser1_tRNA + 84 ser2_tRNA + 28 ser3_tRNA + 28 serT_tRNA + 56 serV_tRNA + 28 thr1_tRNA + 28 thr2_tRNA + 98 thr3_tRNA + 42 thrU_tRNA + 14 trpT_tRNA + 42 tyr1_tRNA + 182 val1_tRNA + 56 val2_tRNA + 98 val3_tRNA | several | - | - | -
tl_elo_b1281_1_rib1 | 244 EF-G.GTP + 28 EF-Tu.GTP.ala1-tRNA + 5 EF-Tu.GTP.ala2-tRNA + 14 EF-Tu.GTP.arg1-tRNA + EF-Tu.GTP.argX-tRNA + 5 EF-Tu.GTP.asn1-tRNA + 18 EF-Tu.GTP.asp1-tRNA + 3 EF-Tu.GTP.cysT-tRNA + 10 EF-Tu.GTP.gln1-tRNA + 3 EF-Tu.GTP.gln2-tRNA + 9 EF-Tu.GTP.glu1-tRNA + 13 EF-Tu.GTP.gly1-tRNA + 3 EF-Tu.GTP.glyU-tRNA + 4 EF-Tu.GTP.hisR-tRNA + 8 EF-Tu.GTP.ile1-tRNA + 10 EF-Tu.GTP.leu1-tRNA + 4 EF-Tu.GTP.leu2-tRNA + 6 EF-Tu.GTP.leuU-tRNA + 3 EF-Tu.GTP.leuZ-tRNA + 9 EF-Tu.GTP.lys1-tRNA + 8 EF-Tu.GTP.met1-tRNA + 11 EF-Tu.GTP.phe1-tRNA + 5 EF-Tu.GTP.pro1-tRNA + 2 EF-Tu.GTP.pro2-tRNA + EF-Tu.GTP.proL-tRNA + 4 EF-Tu.GTP.proM-tRNA + EF-Tu.GTP.ser1-tRNA + 6 EF-Tu.GTP.ser2-tRNA + 2 EF-Tu.GTP.ser3-tRNA + 2 EF-Tu.GTP.serT-tRNA + 4 EF-Tu.GTP.serV-tRNA + 2 EF-Tu.GTP.thr1-tRNA + 2 EF-Tu.GTP.thr2-tRNA + 7 EF-Tu.GTP.thr3-tRNA + 3 EF-Tu.GTP.thrU-tRNA + EF-Tu.GTP.trpT-tRNA + 3 EF-Tu.GTP.tyr1-tRNA + 13 EF-Tu.GTP.val1-tRNA + 4 EF-Tu.GTP.val2-tRNA + 7 EF-Tu.GTP.val3-tRNA + 1220 mg2 + rib_ini_b1281_1 → rib_70_elo1_b1281_1_cplx | several | - | - | -
tl_elo_b1281_1_rib2 | 243 H2O + rib_70_elo1_b1281_1_cplx → 243 EF-G.GDP + 243 EF-Tu.GDP + 27 ala1_tRNA + 5 ala2_tRNA + 14 arg1_tRNA + argX_tRNA + 5 asn1_tRNA + 18 asp1_tRNA + 3 cysT_tRNA + fmet_tRNA + 10 gln1_tRNA + 3 gln2_tRNA + 9 glu1_tRNA + 13 gly1_tRNA + 3 glyU_tRNA + 486 H+ + 4 hisR_tRNA + 8 ile1_tRNA + 10 leu1_tRNA + 4 leu2_tRNA + 6 leuU_tRNA + 3 leuZ_tRNA + 9 lys1_tRNA + 8 met1_tRNA + 1220 mg2 + 11 phe1_tRNA + 486 Phosphate + 5 pro1_tRNA + 2 pro2_tRNA + proL_tRNA + 4 proM_tRNA + rib_70_elo2_b1281_1_cplx + ser1_tRNA + 6 ser2_tRNA + 2 ser3_tRNA + 2 serT_tRNA + 4 serV_tRNA + 2 thr1_tRNA + 2 thr2_tRNA + 7 thr3_tRNA + 3 thrU_tRNA + trpT_tRNA + 3 tyr1_tRNA + 13 val1_tRNA + 4 val2_tRNA + 7 val3_tRNA | several | - | - | -
tl_elo_b1281_7_rib1 | 1708 EF-G.GTP + 196 EF-Tu.GTP.ala1-tRNA + 35 EF-Tu.GTP.ala2-tRNA + 98 EF-Tu.GTP.arg1-tRNA + 7 EF-Tu.GTP.argX-tRNA + 35 EF-Tu.GTP.asn1-tRNA + 126 EF-Tu.GTP.asp1-tRNA + 21 EF-Tu.GTP.cysT-tRNA + 70 EF-Tu.GTP.gln1-tRNA + 21 EF-Tu.GTP.gln2-tRNA + 63 EF-Tu.GTP.glu1-tRNA + 91 EF-Tu.GTP.gly1-tRNA + 21 EF-Tu.GTP.glyU-tRNA + 28 EF-Tu.GTP.hisR-tRNA + 56 EF-Tu.GTP.ile1-tRNA + 70 EF-Tu.GTP.leu1-tRNA + 28 EF-Tu.GTP.leu2-tRNA + 42 EF-Tu.GTP.leuU-tRNA + 21 EF-Tu.GTP.leuZ-tRNA + 63 EF-Tu.GTP.lys1-tRNA + 56 EF-Tu.GTP.met1-tRNA + 77 EF-Tu.GTP.phe1-tRNA + 35 EF-Tu.GTP.pro1-tRNA + 14 EF-Tu.GTP.pro2-tRNA + 7 EF-Tu.GTP.proL-tRNA + 28 EF-Tu.GTP.proM-tRNA + 7 EF-Tu.GTP.ser1-tRNA + 42 EF-Tu.GTP.ser2-tRNA + 14 EF-Tu.GTP.ser3-tRNA + 14 EF-Tu.GTP.serT-tRNA + 28 EF-Tu.GTP.serV-tRNA + 14 EF-Tu.GTP.thr1-tRNA + 14 EF-Tu.GTP.thr2-tRNA + 49 EF-Tu.GTP.thr3-tRNA + 21 EF-Tu.GTP.thrU-tRNA + 7 EF-Tu.GTP.trpT-tRNA + 21 EF-Tu.GTP.tyr1-tRNA + 91 EF-Tu.GTP.val1-tRNA + 28 EF-Tu.GTP.val2-tRNA + 49 EF-Tu.GTP.val3-tRNA + 8540 mg2 + rib_ini_b1281_7 → rib_70_elo1_b1281_7_cplx | several | - | - | -
tl_elo_b1281_7_rib2 | 1701 H2O + rib_70_elo1_b1281_7_cplx → 1701 EF-G.GDP + 1701 EF-Tu.GDP + 189 ala1_tRNA + 35 ala2_tRNA + 98 arg1_tRNA + 7 argX_tRNA + 35 asn1_tRNA + 126 asp1_tRNA + 21 cysT_tRNA + 7 fmet_tRNA + 70 gln1_tRNA + 21 gln2_tRNA + 63 glu1_tRNA + 91 gly1_tRNA + 21 glyU_tRNA + 3402 H+ + 28 hisR_tRNA + 56 ile1_tRNA + 70 leu1_tRNA + 28 leu2_tRNA + 42 leuU_tRNA + 21 leuZ_tRNA + 63 lys1_tRNA + 56 met1_tRNA + 8540 mg2 + 77 phe1_tRNA + 3402 Phosphate + 35 pro1_tRNA + 14 pro2_tRNA + 7 proL_tRNA + 28 proM_tRNA + rib_70_elo2_b1281_7_cplx + 7 ser1_tRNA + 42 ser2_tRNA + 14 ser3_tRNA + 14 serT_tRNA + 28 serV_tRNA + 14 thr1_tRNA + 14 thr2_tRNA + 49 thr3_tRNA + 21 thrU_tRNA + 7 trpT_tRNA + 21 tyr1_tRNA + 91 val1_tRNA + 28 val2_tRNA + 49 val3_tRNA | several | - | - | -
tl_elo_b1282_1_rib1 | 107 EF-G.GTP + 6 EF-Tu.GTP.ala1-tRNA + 2 EF-Tu.GTP.ala2-tRNA + 7 EF-Tu.GTP.arg1-tRNA + EF-Tu.GTP.asn1-tRNA + 9 EF-Tu.GTP.asp1-tRNA + 3 EF-Tu.GTP.cysT-tRNA + 3 EF-Tu.GTP.gln1-tRNA + 6 EF-Tu.GTP.glu1-tRNA + 10 EF-Tu.GTP.gly1-tRNA + 4 EF-Tu.GTP.glyT-tRNA + EF-Tu.GTP.glyU-tRNA + 5 EF-Tu.GTP.ile1-tRNA + 4 EF-Tu.GTP.leu1-tRNA + 4 EF-Tu.GTP.leuU-tRNA + EF-Tu.GTP.leuW-tRNA + 2 EF-Tu.GTP.leuZ-tRNA + 14 EF-Tu.GTP.lys1-tRNA + EF-Tu.GTP.met1-tRNA + 2 EF-Tu.GTP.pro2-tRNA + EF-Tu.GTP.proL-tRNA + EF-Tu.GTP.ser1-tRNA + 2 EF-Tu.GTP.serT-tRNA + 3 EF-Tu.GTP.serV-tRNA + 3 EF-Tu.GTP.thr1-tRNA + EF-Tu.GTP.thr3-tRNA + EF-Tu.GTP.thrU-tRNA + EF-Tu.GTP.tyr1-tRNA + 4 EF-Tu.GTP.val1-tRNA + 2 EF-Tu.GTP.val2-tRNA + 3 EF-Tu.GTP.val3-tRNA + 535 mg2 + rib_ini_b1282_1 → rib_70_elo1_b1282_1_cplx | several | - | - | -
tl_elo_b1282_1_rib2 | 106 H2O + rib_70_elo1_b1282_1_cplx → 106 EF-G.GDP + 106 EF-Tu.GDP + 6 ala1_tRNA + 2 ala2_tRNA + 7 arg1_tRNA + asn1_tRNA + 9 asp1_tRNA + 3 cysT_tRNA + fmet_tRNA + 3 gln1_tRNA + 6 glu1_tRNA + 9 gly1_tRNA + 4 glyT_tRNA + glyU_tRNA + 212 H+ + 5 ile1_tRNA + 4 leu1_tRNA + 4 leuU_tRNA + leuW_tRNA + 2 leuZ_tRNA + 14 lys1_tRNA + met1_tRNA + 535 mg2 + 212 Phosphate + 2 pro2_tRNA + proL_tRNA + rib_70_elo2_b1282_1_cplx + ser1_tRNA + 2 serT_tRNA + 3 serV_tRNA + 3 thr1_tRNA + thr3_tRNA + thrU_tRNA + tyr1_tRNA + 4 val1_tRNA + 2 val2_tRNA + 3 val3_tRNA | several | - | - | -
tl_elo_b1282_3_rib1 | 321 EF-G.GTP + 18 EF-Tu.GTP.ala1-tRNA + 6 EF-Tu.GTP.ala2-tRNA + 21 EF-Tu.GTP.arg1-tRNA + 3 EF-Tu.GTP.asn1-tRNA + 27 EF-Tu.GTP.asp1-tRNA + 9 EF-Tu.GTP.cysT-tRNA + 9 EF-Tu.GTP.gln1-tRNA + 18 EF-Tu.GTP.glu1-tRNA + 30 EF-Tu.GTP.gly1-tRNA + 12 EF-Tu.GTP.glyT-tRNA + 3 EF-Tu.GTP.glyU-tRNA + 15 EF-Tu.GTP.ile1-tRNA + 12 EF-Tu.GTP.leu1-tRNA + 12 EF-Tu.GTP.leuU-tRNA + 3 EF-Tu.GTP.leuW-tRNA + 6 EF-Tu.GTP.leuZ-tRNA + 42 EF-Tu.GTP.lys1-tRNA + 3 EF-Tu.GTP.met1-tRNA + 6 EF-Tu.GTP.pro2-tRNA + 3 EF-Tu.GTP.proL-tRNA + 3 EF-Tu.GTP.ser1-tRNA + 6 EF-Tu.GTP.serT-tRNA + 9 EF-Tu.GTP.serV-tRNA + 9 EF-Tu.GTP.thr1-tRNA + 3 EF-Tu.GTP.thr3-tRNA + 3 EF-Tu.GTP.thrU-tRNA + 3 EF-Tu.GTP.tyr1-tRNA + 12 EF-Tu.GTP.val1-tRNA + 6 EF-Tu.GTP.val2-tRNA + 9 EF-Tu.GTP.val3-tRNA + 1605 mg2 + rib_ini_b1282_3 → rib_70_elo1_b1282_3_cplx | several | - | - | -
tl_elo_b1282_3_rib2 | 318 H2O + rib_70_elo1_b1282_3_cplx → 318 EF-G.GDP + 318 EF-Tu.GDP + 18 ala1_tRNA + 6 ala2_tRNA + 21 arg1_tRNA + 3 asn1_tRNA + 27 asp1_tRNA + 9 cysT_tRNA + 3 fmet_tRNA + 9 gln1_tRNA + 18 glu1_tRNA + 27 gly1_tRNA + 12 glyT_tRNA + 3 glyU_tRNA + 636 H+ + 15 ile1_tRNA + 12 leu1_tRNA + 12 leuU_tRNA + 3 leuW_tRNA + 6 leuZ_tRNA + 42 lys1_tRNA + 3 met1_tRNA + 1605 mg2 + 636 Phosphate + 6 pro2_tRNA + 3 proL_tRNA + rib_70_elo2_b1282_3_cplx + 3 ser1_tRNA + 6 serT_tRNA + 9 serV_tRNA + 9 thr1_tRNA + 3 thr3_tRNA + 3 thrU_tRNA + 3 tyr1_tRNA + 12 val1_tRNA + 6 val2_tRNA + 9 val3_tRNA | several | - | - | -
tl_elo_b1282_6_rib1 | 642 EF-G.GTP + 36 EF-Tu.GTP.ala1-tRNA + 12 EF-Tu.GTP.ala2-tRNA + 42 EF-Tu.GTP.arg1-tRNA + 6 EF-Tu.GTP.asn1-tRNA + 54 EF-Tu.GTP.asp1-tRNA + 18 EF-Tu.GTP.cysT-tRNA + 18 EF-Tu.GTP.gln1-tRNA + 36 EF-Tu.GTP.glu1-tRNA + 60 EF-Tu.GTP.gly1-tRNA + 24 EF-Tu.GTP.glyT-tRNA + 6 EF-Tu.GTP.glyU-tRNA + 30 EF-Tu.GTP.ile1-tRNA + 24 EF-Tu.GTP.leu1-tRNA + 24 EF-Tu.GTP.leuU-tRNA + 6 EF-Tu.GTP.leuW-tRNA + 12 EF-Tu.GTP.leuZ-tRNA + 84 EF-Tu.GTP.lys1-tRNA + 6 EF-Tu.GTP.met1-tRNA + 12 EF-Tu.GTP.pro2-tRNA + 6 EF-Tu.GTP.proL-tRNA + 6 EF-Tu.GTP.ser1-tRNA + 12 EF-Tu.GTP.serT-tRNA + 18 EF-Tu.GTP.serV-tRNA + 18 EF-Tu.GTP.thr1-tRNA + 6 EF-Tu.GTP.thr3-tRNA + 6 EF-Tu.GTP.thrU-tRNA + 6 EF-Tu.GTP.tyr1-tRNA + 24 EF-Tu.GTP.val1-tRNA + 12 EF-Tu.GTP.val2-tRNA + 18 EF-Tu.GTP.val3-tRNA + 3210 mg2 + rib_ini_b1282_6 → rib_70_elo1_b1282_6_cplx | several | - | - | -
tl_elo_b1282_6_rib2 | 636 H2O + rib_70_elo1_b1282_6_cplx → 636 EF-G.GDP + 636 EF-Tu.GDP + 36 ala1_tRNA + 12 ala2_tRNA + 42 arg1_tRNA + 6 asn1_tRNA + 54 asp1_tRNA + 18 cysT_tRNA + 6 fmet_tRNA + 18 gln1_tRNA + 36 glu1_tRNA + 54 gly1_tRNA + 24 glyT_tRNA + 6 glyU_tRNA + 1272 H+ + 30 ile1_tRNA + 24 leu1_tRNA + 24 leuU_tRNA + 6 leuW_tRNA + 12 leuZ_tRNA + 84 lys1_tRNA + 6 met1_tRNA + 3210 mg2 + 1272 Phosphate + 12 pro2_tRNA + 6 proL_tRNA + rib_70_elo2_b1282_6_cplx + 6 ser1_tRNA + 12 serT_tRNA + 18 serV_tRNA + 18 thr1_tRNA + 6 thr3_tRNA + 6 thrU_tRNA + 6 tyr1_tRNA + 24 val1_tRNA + 12 val2_tRNA + 18 val3_tRNA | several | - | - | -
tl_elo_b1286_18_rib1 | 11574 EF-G.GTP + 828 EF-Tu.GTP.ala1-tRNA + 432 EF-Tu.GTP.ala2-tRNA + 882 EF-Tu.GTP.arg1-tRNA + 18 EF-Tu.GTP.argX-tRNA + 324 EF-Tu.GTP.asn1-tRNA + 900 EF-Tu.GTP.asp1-tRNA + 126 EF-Tu.GTP.cysT-tRNA + 216 EF-Tu.GTP.gln1-tRNA + 162 EF-Tu.GTP.gln2-tRNA + 936 EF-Tu.GTP.glu1-tRNA + 630 EF-Tu.GTP.gly1-tRNA + 36 EF-Tu.GTP.glyU-tRNA + 288 EF-Tu.GTP.hisR-tRNA + 720 EF-Tu.GTP.ile1-tRNA + 630 EF-Tu.GTP.leu1-tRNA + 72 EF-Tu.GTP.leu2-tRNA + 270 EF-Tu.GTP.leuU-tRNA + 36 EF-Tu.GTP.leuW-tRNA + 54 EF-Tu.GTP.leuZ-tRNA + 576 EF-Tu.GTP.lys1-tRNA + 252 EF-Tu.GTP.met1-tRNA + 522 EF-Tu.GTP.phe1-tRNA + 252 EF-Tu.GTP.pro1-tRNA + 162 EF-Tu.GTP.pro2-tRNA + 18 EF-Tu.GTP.proL-tRNA + 126 EF-Tu.GTP.proM-tRNA + 72 EF-Tu.GTP.ser1-tRNA + 54 EF-Tu.GTP.ser2-tRNA + 18 EF-Tu.GTP.ser3-tRNA + 36 EF-Tu.GTP.serT-tRNA + 198 EF-Tu.GTP.serV-tRNA + 234 EF-Tu.GTP.thr1-tRNA + 180 EF-Tu.GTP.thr2-tRNA + 108 EF-Tu.GTP.thr3-tRNA + 54 EF-Tu.GTP.thrU-tRNA + 162 EF-Tu.GTP.trpT-tRNA + 198 EF-Tu.GTP.tyr1-tRNA + 288 EF-Tu.GTP.val1-tRNA + 252 EF-Tu.GTP.val2-tRNA + 252 EF-Tu.GTP.val3-tRNA + 57870 mg2 + rib_ini_b1286_18 → rib_70_elo1_b1286_18_cplx | several | - | - | -
tl_elo_b1286_18_rib2 | 11556 H2O + rib_70_elo1_b1286_18_cplx → 11556 EF-G.GDP + 11556 EF-Tu.GDP + 810 ala1_tRNA + 432 ala2_tRNA + 882 arg1_tRNA + 18 argX_tRNA + 324 asn1_tRNA + 900 asp1_tRNA + 126 cysT_tRNA + 18 fmet_tRNA + 216 gln1_tRNA + 162 gln2_tRNA + 936 glu1_tRNA + 630 gly1_tRNA + 36 glyU_tRNA + 23112 H+ + 288 hisR_tRNA + 720 ile1_tRNA + 630 leu1_tRNA + 72 leu2_tRNA + 270 leuU_tRNA + 36 leuW_tRNA + 54 leuZ_tRNA + 576 lys1_tRNA + 252 met1_tRNA + 57870 mg2 + 522 phe1_tRNA + 23112 Phosphate + 252 pro1_tRNA + 162 pro2_tRNA + 18 proL_tRNA + 126 proM_tRNA + rib_70_elo2_b1286_18_cplx + 72 ser1_tRNA + 54 ser2_tRNA + 18 ser3_tRNA + 36 serT_tRNA + 198 serV_tRNA + 234 thr1_tRNA + 180 thr2_tRNA + 108 thr3_tRNA + 54 thrU_tRNA + 162 trpT_tRNA + 198 tyr1_tRNA + 288 val1_tRNA + 252 val2_tRNA + 252 val3_tRNA | several | - | - | -
tl_elo_b1286_1_rib1 | 643 EF-G.GTP + 46 EF-Tu.GTP.ala1-tRNA + 24 EF-Tu.GTP.ala2-tRNA + 49 EF-Tu.GTP.arg1-tRNA + EF-Tu.GTP.argX-tRNA + 18 EF-Tu.GTP.asn1-tRNA + 50 EF-Tu.GTP.asp1-tRNA + 7 EF-Tu.GTP.cysT-tRNA + 12 EF-Tu.GTP.gln1-tRNA + 9 EF-Tu.GTP.gln2-tRNA + 52 EF-Tu.GTP.glu1-tRNA + 35 EF-Tu.GTP.gly1-tRNA + 2 EF-Tu.GTP.glyU-tRNA + 16 EF-Tu.GTP.hisR-tRNA + 40 EF-Tu.GTP.ile1-tRNA + 35 EF-Tu.GTP.leu1-tRNA + 4 EF-Tu.GTP.leu2-tRNA + 15 EF-Tu.GTP.leuU-tRNA + 2 EF-Tu.GTP.leuW-tRNA + 3 EF-Tu.GTP.leuZ-tRNA + 32 EF-Tu.GTP.lys1-tRNA + 14 EF-Tu.GTP.met1-tRNA + 29 EF-Tu.GTP.phe1-tRNA + 14 EF-Tu.GTP.pro1-tRNA + 9 EF-Tu.GTP.pro2-tRNA + EF-Tu.GTP.proL-tRNA + 7 EF-Tu.GTP.proM-tRNA + 4 EF-Tu.GTP.ser1-tRNA + 3 EF-Tu.GTP.ser2-tRNA + EF-Tu.GTP.ser3-tRNA + 2 EF-Tu.GTP.serT-tRNA + 11 EF-Tu.GTP.serV-tRNA + 13 EF-Tu.GTP.thr1-tRNA + 10 EF-Tu.GTP.thr2-tRNA + 6 EF-Tu.GTP.thr3-tRNA + 3 EF-Tu.GTP.thrU-tRNA + 9 EF-Tu.GTP.trpT-tRNA + 11 EF-Tu.GTP.tyr1-tRNA + 16 EF-Tu.GTP.val1-tRNA + 14 EF-Tu.GTP.val2-tRNA + 14 EF-Tu.GTP.val3-tRNA + 3215 mg2 + rib_ini_b1286_1 → rib_70_elo1_b1286_1_cplx | several | - | - | -
tl_elo_b1286_1_rib2 | 642 H2O + rib_70_elo1_b1286_1_cplx → 642 EF-G.GDP + 642 EF-Tu.GDP + 45 ala1_tRNA + 24 ala2_tRNA + 49 arg1_tRNA + argX_tRNA + 18 asn1_tRNA + 50 asp1_tRNA + 7 cysT_tRNA + fmet_tRNA + 12 gln1_tRNA + 9 gln2_tRNA + 52 glu1_tRNA + 35 gly1_tRNA + 2 glyU_tRNA + 1284 H+ + 16 hisR_tRNA + 40 ile1_tRNA + 35 leu1_tRNA + 4 leu2_tRNA + 15 leuU_tRNA + 2 leuW_tRNA + 3 leuZ_tRNA + 32 lys1_tRNA + 14 met1_tRNA + 3215 mg2 + 29 phe1_tRNA + 1284 Phosphate + 14 pro1_tRNA + 9 pro2_tRNA + proL_tRNA + 7 proM_tRNA + rib_70_elo2_b1286_1_cplx + 4 ser1_tRNA + 3 ser2_tRNA + ser3_tRNA + 2 serT_tRNA + 11 serV_tRNA + 13 thr1_tRNA + 10 thr2_tRNA + 6 thr3_tRNA + 3 thrU_tRNA + 9 trpT_tRNA + 11 tyr1_tRNA + 16 val1_tRNA + 14 val2_tRNA + 14 val3_tRNA | several | - | - | -
tl_elo_b1286_37_rib1 | 23791 EF-G.GTP + 1702 EF-Tu.GTP.ala1-tRNA + 888 EF-Tu.GTP.ala2-tRNA + 1813 EF-Tu.GTP.arg1-tRNA + 37 EF-Tu.GTP.argX-tRNA + 666 EF-Tu.GTP.asn1-tRNA + 1850 EF-Tu.GTP.asp1-tRNA + 259 EF-Tu.GTP.cysT-tRNA + 444 EF-Tu.GTP.gln1-tRNA + 333 EF-Tu.GTP.gln2-tRNA + 1924 EF-Tu.GTP.glu1-tRNA + 1295 EF-Tu.GTP.gly1-tRNA + 74 EF-Tu.GTP.glyU-tRNA + 592 EF-Tu.GTP.hisR-tRNA + 1480 EF-Tu.GTP.ile1-tRNA + 1295 EF-Tu.GTP.leu1-tRNA + 148 EF-Tu.GTP.leu2-tRNA + 555 EF-Tu.GTP.leuU-tRNA + 74 EF-Tu.GTP.leuW-tRNA + 111 EF-Tu.GTP.leuZ-tRNA + 1184 EF-Tu.GTP.lys1-tRNA + 518 EF-Tu.GTP.met1-tRNA + 1073 EF-Tu.GTP.phe1-tRNA + 518 EF-Tu.GTP.pro1-tRNA + 333 EF-Tu.GTP.pro2-tRNA + 37 EF-Tu.GTP.proL-tRNA + 259 EF-Tu.GTP.proM-tRNA + 148 EF-Tu.GTP.ser1-tRNA + 111 EF-Tu.GTP.ser2-tRNA + 37 EF-Tu.GTP.ser3-tRNA + 74 EF-Tu.GTP.serT-tRNA + 407 EF-Tu.GTP.serV-tRNA + 481 EF-Tu.GTP.thr1-tRNA + 370 EF-Tu.GTP.thr2-tRNA + 222 EF-Tu.GTP.thr3-tRNA + 111 EF-Tu.GTP.thrU-tRNA + 333 EF-Tu.GTP.trpT-tRNA + 407 EF-Tu.GTP.tyr1-tRNA + 592 EF-Tu.GTP.val1-tRNA + 518 EF-Tu.GTP.val2-tRNA + 518 EF-Tu.GTP.val3-tRNA + 118955 mg2 + rib_ini_b1286_37 → rib_70_elo1_b1286_37_cplx | several | - | - | -
tl_elo_b1286_37_rib2 | 23754 H2O + rib_70_elo1_b1286_37_cplx → 23754 EF-G.GDP + 23754 EF-Tu.GDP + 1665 ala1_tRNA + 888 ala2_tRNA + 1813 arg1_tRNA + 37 argX_tRNA + 666 asn1_tRNA + 1850 asp1_tRNA + 259 cysT_tRNA + 37 fmet_tRNA + 444 gln1_tRNA + 333 gln2_tRNA + 1924 glu1_tRNA + 1295 gly1_tRNA + 74 glyU_tRNA + 47508 H+ + 592 hisR_tRNA + 1480 ile1_tRNA + 1295 leu1_tRNA + 148 leu2_tRNA + 555 leuU_tRNA + 74 leuW_tRNA + 111 leuZ_tRNA + 1184 lys1_tRNA + 518 met1_tRNA + 118955 mg2 + 1073 phe1_tRNA + 47508 Phosphate + 518 pro1_tRNA + 333 pro2_tRNA + 37 proL_tRNA + 259 proM_tRNA + rib_70_elo2_b1286_37_cplx + 148 ser1_tRNA + 111 ser2_tRNA + 37 ser3_tRNA + 74 serT_tRNA + 407 serV_tRNA + 481 thr1_tRNA + 370 thr2_tRNA + 222 thr3_tRNA + 111 thrU_tRNA + 333 trpT_tRNA + 407 tyr1_tRNA + 592 val1_tRNA + 518 val2_tRNA + 518 val3_tRNA | several | - | - | -
tl_elo_b1297_13_rib1 | 6123 EF-G.GTP + 299 EF-Tu.GTP.ala1-tRNA + 195 EF-Tu.GTP.ala2-tRNA + 338 EF-Tu.GTP.arg1-tRNA + 13 EF-Tu.GTP.argW-tRNA + 26 EF-Tu.GTP.argX-tRNA + 351 EF-Tu.GTP.asn1-tRNA + 377 EF-Tu.GTP.asp1-tRNA + 104 EF-Tu.GTP.cysT-tRNA + 247 EF-Tu.GTP.gln1-tRNA + 52 EF-Tu.GTP.gln2-tRNA + 559 EF-Tu.GTP.glu1-tRNA + 312 EF-Tu.GTP.gly1-tRNA + 52 EF-Tu.GTP.glyT-tRNA + 52 EF-Tu.GTP.glyU-tRNA + 182 EF-Tu.GTP.hisR-tRNA + 221 EF-Tu.GTP.ile1-tRNA + 351 EF-Tu.GTP.leu1-tRNA + 78 EF-Tu.GTP.leu2-tRNA + 156 EF-Tu.GTP.leuU-tRNA + 13 EF-Tu.GTP.leuW-tRNA + 91 EF-Tu.GTP.leuZ-tRNA + 169 EF-Tu.GTP.lys1-tRNA + 208 EF-Tu.GTP.met1-tRNA + 234 EF-Tu.GTP.phe1-tRNA + 208 EF-Tu.GTP.pro1-tRNA + 52 EF-Tu.GTP.pro2-tRNA + 39 EF-Tu.GTP.proL-tRNA + 39 EF-Tu.GTP.proM-tRNA + 26 EF-Tu.GTP.ser1-tRNA + 26 EF-Tu.GTP.ser2-tRNA + 91 EF-Tu.GTP.ser3-tRNA + 26 EF-Tu.GTP.serT-tRNA + 78 EF-Tu.GTP.serV-tRNA + 78 EF-Tu.GTP.thr1-tRNA + 39 EF-Tu.GTP.thr2-tRNA + 39 EF-Tu.GTP.thr3-tRNA + 39 EF-Tu.GTP.thrU-tRNA + 39 EF-Tu.GTP.trpT-tRNA + 195 EF-Tu.GTP.tyr1-tRNA + 208 EF-Tu.GTP.val1-tRNA + 78 EF-Tu.GTP.val2-tRNA + 143 EF-Tu.GTP.val3-tRNA + 30615 mg2 + rib_ini_b1297_13 → rib_70_elo1_b1297_13_cplx | several | - | - | -